A KEGG organism pathway
Organism: Flavobacterium psychrophilum 950106-1/1 (Prokaryotes > Bacteria > Bacteroidota > Flavobacterium)
The steps and any description are KEGG's general ones. This genome's genes are matched to them by orthology.

Reactions
D-Glucose 1-phosphate => dTDP-glucose. dTTP + D-Glucose 1-phosphate <=> Diphosphate + dTDP-glucose (R02328, EC 2.7.7.24). Catalysed by glucose-1-phosphate thymidylyltransferase: IB65_06100, IB65_12375.
dTDP-glucose => dTDP-4-oxo-6-deoxy-D-glucose. dTDP-glucose <=> dTDP-4-oxo-6-deoxy-D-glucose + H2O (R06513, EC 4.2.1.46). Catalysed by dTDP-glucose 4,6-dehydratase: IB65_06105, IB65_12520.

The pathway described above: Acarbose and validamycin biosynthesis - Flavobacterium psychrophilum 950106-1/1
KEGG pathway fpq00525
Class: Metabolism > Biosynthesis of other secondary metabolites
